Pelethosoma_sp944332155_corn_gapFilled_adapted (ParkinsonLab/Chicken_microbiome): L-lysine degradation X
Organism: an organism or community that the file does not name
4 reactions and 1 gene.

1. 3-aminopropanal:NAD+ oxidoreductase, EC 1.2.1.19, 1.5.1.35
   2 H+ + NADH + beta-Alanine <-> H2O + NAD + 3-Aminopropanal  (cytosol)
   Genes: k141_42_3164_1737

2. glutarate-semialdehyde:NAD+ oxidoreductase, EC 1.2.1.20
   H2O + NAD + 5-Oxopentanoate <-> 2 H+ + NADH + Glutarate  (cytosol)
   Genes: k141_42_3164_1737

3. 4-aminobutanal:NAD+ 1-oxidoreductase, EC 1.2.1.19, 1.5.1.35
   H2O + NAD + 4-Aminobutanal -> 2 H+ + NADH + GABA  (cytosol)
   Genes: k141_42_3164_1737

4. 1-pyrroline dehydrogenase, EC 1.2.1.19, 1.5.1.35
   2 H2O + NAD + 1-Pyrroline -> 2 H+ + NADH + GABA  (cytosol)
   Genes: k141_42_3164_1737